D-Amino acid metabolism - Helicobacter pylori Rif2
KEGG pathway hei00470
Organism: Helicobacter pylori Rif2 (Prokaryotes > Bacteria > Campylobacterota > Helicobacter)
The steps and any description are KEGG's general ones. This genome's genes are matched to them by orthology.
Only part of this genome's gene assignments is listed here.
Class: Metabolism > Metabolism of other amino acids

Reactions:
  L-Alanine <=> D-Alanine (R00401, EC 5.1.1.1). Catalysed by alanine racemase: alr (C730_04845).
  D-Alanine => D-Alanyl-D-alanine. ATP + 2 D-Alanine <=> ADP + Orthophosphate + D-Alanyl-D-alanine (R01150, EC 6.3.2.4). Catalysed by D-alanine-D-alanine ligase: ddl (C730_03800).
  D-Glutamate => UDP-N-acetylmuramoyl-L-alanyl-D-glutamate. ATP + UDP-N-acetylmuramoyl-L-alanine + D-Glutamate <=> ADP + Orthophosphate + UDP-N-acetylmuramoyl-L-alanyl-D-glutamate (R02783, EC 6.3.2.9). Catalysed by UDP-N-acetylmuramoylalanine--D-glutamate ligase: murD (C730_02540).
  L-Glutamate <=> D-Glutamate (R00260, EC 5.1.1.3). Catalysed by glutamate racemase: C730_02840.
  D-Phenylalanine => Phenylpyruvate. D-Phenylalanine + H2O + Quinone <=> Phenylpyruvate + Ammonia + Hydroquinone (R01374, EC 1.4.5.1). Catalysed by D-amino-acid dehydrogenase: C730_04855.
  LL-2,6-Diaminoheptanedioate <=> meso-2,6-Diaminoheptanedioate (R02735, EC 5.1.1.7). Catalysed by diaminopimelate epimerase: dapF (C730_02925).
  meso-2,6-Diaminoheptanedioate => L-Lysine. meso-2,6-Diaminoheptanedioate <=> L-Lysine + CO2 (R00451, EC 4.1.1.20). Catalysed by diaminopimelate decarboxylase: C730_01465.
